Path2Models BMID000000141504: Terpenoid backbone biosynthesis
Organism: Francisella tularensis subsp. holarctica (strain OSU18)
14 reactions and 10 genes.
The model assigns no subsystems; reactions are grouped by the KEGG pathway of their KEGG reaction, so a group may be only a fragment of its pathway. Arrows are two-way because the pipeline did not curate directions.

- H(+) + pyruvate + D-glyceraldehyde 3-phosphate ⇌ CO(2) + 1-deoxy-D-xylulose 5-phosphate(2-) in the intracellular. 1-Deoxy-D-xylulose-5-phosphate pyruvate-lyase (carboxylating) (EC 2.2.1.7), encoded by FTH_1047.
- H(+) + NADPH + 1-deoxy-D-xylulose 5-phosphate(2-) ⇌ 2-C-methyl-D-erythritol 4-phosphate(2-) + NADP(+) in the intracellular. 1-Deoxy-D-xylulose-5-phosphate isomeroreductase (EC 1.1.1.267), encoded by FTH_0536.
- H(+) + diphosphate(3-) + 4-CDP-2-C-methyl-D-erythritol(2-) ⇌ H(+) + 2-C-methyl-D-erythritol 4-phosphate(2-) + CTP(3-) in the intracellular. CTP: 2-C-Methyl-D-erythritol 4-phosphate cytidylyltransferase (EC 2.7.7.60), encoded by FTH_1475.
- Dimethylallyl diphosphate + H2O + NADP(+) ⇌ H(+) + NADPH + 1-hydroxy-2-methyl-2-(E)-butenyl 4-diphosphate in the intracellular. dimethyallyl diphosphate:NADP+ oxidoreductase (EC 1.17.1.2), encoded by FTH_0325.
- H(+) + 2-C-methyl-D-erythritol 2,4-cyclic diphosphate(2-) + 2 reduced ferredoxin ⇌ 2 oxidized ferredoxin + H2O + 1-hydroxy-2-methyl-2-(E)-butenyl 4-diphosphate in the intracellular. (E)-4-hydroxy-3-methylbut-2-en-1-yl-diphosphate:oxidized ferredoxin oxidoreductase (hydrating) (EC 1.17.7.1), encoded by FTH_0861.
- Dimethylallyl diphosphate + H2O + NAD(+) ⇌ H(+) + NADH(2-) + 1-hydroxy-2-methyl-2-(E)-butenyl 4-diphosphate in the intracellular. R08210 (EC 1.17.1.2), encoded by FTH_0325.
- H2O + NADP(+) + Isopentenyl diphosphate ⇌ H(+) + NADPH + 1-hydroxy-2-methyl-2-(E)-butenyl 4-diphosphate in the intracellular. isopentenyl-diphosphate:NAD(P)+ oxidoreductase (EC 1.17.1.2), encoded by FTH_0325.
- H2O + NAD(+) + Isopentenyl diphosphate ⇌ H(+) + NADH(2-) + 1-hydroxy-2-methyl-2-(E)-butenyl 4-diphosphate in the intracellular. isopentenyl-diphosphate:NAD+ oxidoreductase (EC 1.17.1.2), encoded by FTH_0325.
- H(+) + 4-CDP-2-C-methyl-D-erythritol 2-phosphate + ADP ⇌ 4-CDP-2-C-methyl-D-erythritol(2-) + ATP in the intracellular. ATP:4-(Cytidine 5'-diphospho)-2-C-methyl-D-erythritol 2-phosphotransferase (EC 2.7.1.148), encoded by FTH_0144.
- 4-CDP-2-C-methyl-D-erythritol 2-phosphate ⇌ 2-C-methyl-D-erythritol 2,4-cyclic diphosphate(2-) + CMP in the intracellular. 2-Phospho-4-(cytidine 5'-diphospho)-2-C-methyl-D-erythritol CMP-lyase (cyclizing) (EC 4.6.1.12), encoded by FTH_0823.
- Dimethylallyl diphosphate + Isopentenyl diphosphate ⇌ Geranyl diphosphate + diphosphate(3-) in the intracellular. GPPSYN-RXN (EC 2.5.1.1, 2.5.1.10, 2.5.1.29), encoded by FTH_0548.
- Geranyl diphosphate + Isopentenyl diphosphate ⇌ diphosphate(3-) + Farnesyl diphosphate in the intracellular. Geranyl-diphosphate:isopentenyl-diphosphate geranyltrans-transferase (EC 2.5.1.1, 2.5.1.10, 2.5.1.29), encoded by FTH_0548.
- Farnesyl diphosphate + 8 Isopentenyl diphosphate ⇌ 8 diphosphate(3-) + Undecaprenyl diphosphate in the intracellular. (2E,6E)-farnesyl-diphosphate:isopentenyl-diphosphate cistransferase (adding 8 isopentenyl units) (EC 2.5.1.31), encoded by FTH_0223.
- Farnesyl diphosphate + 5 Isopentenyl diphosphate ⇌ 5 diphosphate(3-) + all-trans-Octaprenyl diphosphate in the intracellular. (2E,6E)-farnesyl-diphosphate:isopentenyl-diphosphate farnesyltranstransferase (adding 5 isopentenyl units) (EC 2.5.1.90), encoded by FTH_1020.